Gut microbiome atlas model msp_1403: Drug metabolism - cytochrome P450
Organism: Blautia sp. 2789STDY5834862 (metagenomic species pangenome msp_1403)
4 reactions.
The model file names no subsystems; reactions are grouped by the subsystem or pathway that their identifiers have in BiGG, VMH, KEGG or MetaCyc, so a group may be only a fragment of its pathway.

1. alcophosphamide:NAD+ oxidoreductase (rxn11809), EC 1.1.1.1
   NADH + H+ + Aldophosphamide ⇌ NAD + Alcophosphamide  (cytosol)

2. 2-phenyl-1,3-propanediol monocarbamate:NAD+ oxidoreductase (rxn11834), EC 1.1.1.1
   NADH + H+ + 3-Carbamoyl-2-phenylpropionaldehyde → NAD + 2-Phenyl-1,3-propanediol monocarbamate  (cytosol)

3. 4-hydroxy-5-phenyltetrahydro-1,3-oxazin-2-one:NAD+ oxidoreductase (rxn11838), EC 1.1.1.1
   NADH + H+ + 5-Phenyl-1,3-oxazinane-2,4-dione → NAD + 4-Hydroxy-5-phenyltetrahydro-1,3-oxazin-2-one  (cytosol)

4. Monoethylglycinexylidide amidohydrolase (rxn12033), EC 3.1.1.1
   H2O + Monoethylglycinexylidide ⇌ H+ + 2,6-DMA + N-Ethylglycine  (cytosol)